One subsystem of Model Exported from COBRA Toolbox (emilpaulitz/PCM), a genome-scale metabolic model of an organism or community that the file does not name: 4 reactions and 5 genes.

1. CBP synthase, EC 6.3.5.5
   H2O, water + 2 Adenosine 5-triphosphate + Glutamine + Bicarbonate → 2 Adenosine 5-diphosphate + Orthophosphate + Glutamate + 2 H+, proton + Carbamoyl phosphate  (chloroplast)
   Genes: ATKyr_1_1G36640 and ATKyr_1_3G36880
   Rhea 18633, 18634; KEGG R00575; MetaNetX MNXR96485

2. 2-(Nomega-L-arginino)succinate arginine-lyase (fumarate-forming), EC 4.3.2.1
   N-(L-Arginino)succinate ⇌ L-Arginine + 2 H+, proton + Fumarate  (chloroplast)
   Genes: ATKyr_1_5G19190
   Rhea 24020, 24021; KEGG R01086; MetaNetX MNXR138059

3. Carbamoyl-phosphate:L-ornithine carbamoyltransferase, EC 2.1.3.3
   L-Ornithine + Carbamoyl phosphate ⇌ Orthophosphate + L-Citrulline  (chloroplast)
   Genes: ATKyr_1_1G67620
   Rhea 19513, 19514; KEGG R01398; MetaNetX MNXR102137

4. L-Citrulline:L-aspartate ligase (AMP-forming), EC 6.3.4.5
   Adenosine 5-triphosphate + Aspartate + L-Citrulline → Diphosphate, Pyrophosphate + Adenosine 5-monophosphate + N-(L-Arginino)succinate  (chloroplast)
   Genes: ATKyr_1_4G32150
   Rhea 10932, 10933; KEGG R01954; MetaNetX MNXR138060

Genes: ATKyr_1_5G19190, ATKyr_1_1G67620, ATKyr_1_4G32150, ATKyr_1_1G36640, ATKyr_1_3G36880

Subsystem: MetaCyc:L-arginine biosynthesis I (via L-ornithine)